One subsystem of Lachnospiraceae_bacterium_JC7_SEED_model (LuisSoares/MMinte), a genome-scale metabolic model of Lachnospiraceae bacterium JC7: 3 reactions and 4 genes.
The model file names no subsystems; reactions are grouped by the subsystem or pathway that their identifiers have in BiGG, VMH, KEGG or MetaCyc, so a group may be only a fragment of its pathway.

reaction | equation | compartment | EC | gene rule | PMID
Sedoheptulose 1,7-bisphosphate D-glyceraldehyde-3-phosphate-lyase | Sedoheptulose 1,7-bisphosphate <=> Glycerone-phosphate + D-Erythrose4-phosphate | cytosol_0 | 4.1.2.-, 4.1.2.13 | fig|1165092.3.peg.2846 | -
D Fructose 6 phosphate D glyceraldehyde 3 phosphate glycolaldehyde transferase | D-fructose-6-phosphate + Glyceraldehyde3-phosphate <=> D-Xylulose5-phosphate + D-Erythrose4-phosphate | cytosol_0 | 2.2.1.1 | fig|1165092.3.peg.2027 or fig|1165092.3.peg.2028 | -
Sedoheptulose 1,7-bisphosphate 1-phosphohydrolase | H2O + Sedoheptulose 1,7-bisphosphate => Phosphate + Sedoheptulose7-phosphate | cytosol_0 | 3.1.3.11, 3.1.3.37 | fig|1165092.3.peg.2060 | -

Genes: fig|1165092.3.peg.2846, fig|1165092.3.peg.2060, fig|1165092.3.peg.2027, fig|1165092.3.peg.2028

Subsystem: Carbon fixation in photosynthetic organisms